Transport, Outer Membrane Porin in Escherichia coli str. K-12 substr. MG1655 (part 2 of 2)
Subsystem of m9-EX_glyc_e:5.0-deletion_crpContext_Model (extrevaro/e-merlin), a genome-scale metabolic model of Escherichia coli str. K-12 substr. MG1655. It holds 270 reactions and 7 genes.
The model file names no subsystems; reactions are grouped by the subsystem or pathway that their identifiers have in BiGG, VMH, KEGG or MetaCyc, so a group may be only a fragment of its pathway.

- Glycerol 3-phosphate [extracellular space] <-> Glycerol 3-phosphate [periplasm]. Glycerol-3-phosphate transport via diffusion (extracellular to periplasm), encoded by phoE [b0241] or ompF [b0929] or ompN [b1377] or ompC [b2215].
- (R)-Glycerate [extracellular space] <-> (R)-Glycerate [periplasm]. D-glycerate transport via diffusion (extracellular to periplasm), encoded by phoE [b0241] or ompF [b0929] or ompN [b1377] or ompC [b2215].
- GTP C10H12N5O14P3 [extracellular space] <-> GTP C10H12N5O14P3 [periplasm]. GTP transport via diffusion (extracellular to periplasm), encoded by phoE [b0241] or ompF [b0929] or ompN [b1377] or ompC [b2215].
- Hydrogen peroxide [extracellular space] <-> Hydrogen peroxide [periplasm]. Hydrogen peroxide transport via diffusion (external), encoded by phoE [b0241] or ompF [b0929] or ompN [b1377] or ompC [b2215].
- H2O [extracellular space] <-> H2O [periplasm]. H2O transport via diffusion (extracellular to periplasm), encoded by phoE [b0241] or ompF [b0929] or ompA [b0957] or ompG [b1319] or ompN [b1377] or ompC [b2215] or ompL [b3875] (can also be spontaneous).
- Glycolate C2H3O3 [extracellular space] <-> Glycolate C2H3O3 [periplasm]. Glycolate transport via diffusion (extracellular to periplasm), encoded by phoE [b0241] or ompF [b0929] or ompN [b1377] or ompC [b2215].
- Glycerol [extracellular space] <-> Glycerol [periplasm]. Glycerol transport via diffusion (extracellular to periplasm), encoded by phoE [b0241] or ompF [b0929] or ompN [b1377] or ompC [b2215].
- Hydrogen sulfide [extracellular space] <-> Hydrogen sulfide [periplasm]. H2s transport via diffusion (extracellular to periplasm), encoded by phoE [b0241] or ompF [b0929] or ompN [b1377] or ompC [b2215].
- Hydrogen [extracellular space] <-> Hydrogen [periplasm]. Hydrogen transport via diffusion (extracellular to periplasm), encoded by phoE [b0241] or ompF [b0929] or ompN [b1377] or ompC [b2215].
- 3-hydroxycinnamic acid [extracellular space] <-> 3-hydroxycinnamic acid [periplasm]. 3-hydroxycinnamic acid transport via diffusion (extracellular to periplasm), encoded by phoE [b0241] or ompF [b0929] or ompN [b1377] or ompC [b2215].
- Glycine [extracellular space] <-> Glycine [periplasm]. Glycine transport via diffusion (extracellular to periplasm), encoded by phoE [b0241] or ompF [b0929] or ompN [b1377] or ompC [b2215].
- GMP C10H12N5O8P [extracellular space] <-> GMP C10H12N5O8P [periplasm]. GMP transport via diffusion (extracellular to periplasm), encoded by phoE [b0241] or ompF [b0929] or ompN [b1377] or ompC [b2215].
- Mercury charged 2 Hg [extracellular space] <-> Mercury charged 2 Hg [periplasm]. Mercury (Hg+2) transport via diffusion (extracellular to periplasm), encoded by phoE [b0241] or ompF [b0929] or ompN [b1377] or ompC [b2215].
- L-Histidine [extracellular space] <-> L-Histidine [periplasm]. L-histidine transport via diffusion (extracellular to periplasm), encoded by phoE [b0241] or ompF [b0929] or ompN [b1377] or ompC [b2215].
- L-Homoserine [extracellular space] <-> L-Homoserine [periplasm]. L-homoserine transport via diffusion (extracellular to periplasm), encoded by phoE [b0241] or ompF [b0929] or ompN [b1377] or ompC [b2215].
- Guanosine [extracellular space] <-> Guanosine [periplasm]. Guanosine transport via diffusion (extracellular to periplasm), encoded by phoE [b0241] or ompF [b0929] or ompN [b1377] or ompC [b2215].
- Oxidized glutathione [extracellular space] <-> Oxidized glutathione [periplasm]. Glutathione (ox) transport via diffusion (extracellular to periplasm), encoded by phoE [b0241] or ompF [b0929] or ompN [b1377] or ompC [b2215].
- 3-(3-hydroxy-phenyl)propionate [extracellular space] <-> 3-(3-hydroxy-phenyl)propionate [periplasm]. 3-(3-hydroxyphenyl)propionate transport via diffusion (extracellular to periplasm), encoded by phoE [b0241] or ompF [b0929] or ompN [b1377] or ompC [b2215].
- Reduced glutathione [extracellular space] <-> Reduced glutathione [periplasm]. Glutathione transport via diffusion (extracellular to periplasm), encoded by phoE [b0241] or ompF [b0929] or ompN [b1377] or ompC [b2215].
- Hexanoate (n-C6:0) [extracellular space] <-> Hexanoate (n-C6:0) [periplasm]. Hexanoate transport via diffusion (extracellular to periplasm), encoded by phoE [b0241] or ompF [b0929] or ompN [b1377] or ompC [b2215].
- Isethionic acid [extracellular space] <-> Isethionic acid [periplasm]. Isethionate transport via diffusion (extracellular to periplasm), encoded by phoE [b0241] or ompF [b0929] or ompN [b1377] or ompC [b2215].
- Hypoxanthine [extracellular space] <-> Hypoxanthine [periplasm]. Hypoxanthine transport via diffusion (extracellular to periplasm), encoded by phoE [b0241] or ompF [b0929] or ompN [b1377] or ompC [b2215].
- H+ [extracellular space] <-> H+ [periplasm]. Proton transport via diffusion (extracellular to periplasm), encoded by phoE [b0241] or ompF [b0929] or ompN [b1377] or ompC [b2215].
- Potassium [extracellular space] <-> Potassium [periplasm]. Potassium transport via diffusion (extracellular to periplasm), encoded by phoE [b0241] or ompF [b0929] or ompN [b1377] or ompC [b2215].
- L-Lactate [extracellular space] <-> L-Lactate [periplasm]. L-lactate transport via diffusion (extracellular to periplasm), encoded by phoE [b0241] or ompF [b0929] or ompN [b1377] or ompC [b2215].
- L-alanine-D-glutamate [extracellular space] <-> L-alanine-D-glutamate [periplasm]. L-alanyl-D-glutamate transport via diffusion (extracellular to periplasm), encoded by phoE [b0241] or ompF [b0929] or ompN [b1377] or ompC [b2215].
- L-Idonate [extracellular space] <-> L-Idonate [periplasm]. L-idonate transport via diffusion (extracellular to periplasm), encoded by phoE [b0241] or ompF [b0929] or ompN [b1377] or ompC [b2215].
- Lipoate [extracellular space] <-> Lipoate [periplasm]. Lipoate transport via diffusion (extracellular to periplasm), encoded by phoE [b0241] or ompF [b0929] or ompN [b1377] or ompC [b2215].
- L-alanine-L-glutamate [extracellular space] <-> L-alanine-L-glutamate [periplasm]. L-alanyl-L-glutamate transport via diffusion (extracellular to periplasm), encoded by phoE [b0241] or ompF [b0929] or ompN [b1377] or ompC [b2215].
- L-Isoleucine [extracellular space] <-> L-Isoleucine [periplasm]. L-isoleucine transport via diffusion (extracellular to periplasm), encoded by phoE [b0241] or ompF [b0929] or ompN [b1377] or ompC [b2215].
- IMP C10H11N4O8P [extracellular space] <-> IMP C10H11N4O8P [periplasm]. IMP transport via diffusion (extracellular to periplasm), encoded by phoE [b0241] or ompF [b0929] or ompN [b1377] or ompC [b2215].
- Indole [extracellular space] <-> Indole [periplasm]. Indole transport via diffusion (extracellular to periplasm), encoded by phoE [b0241] or ompF [b0929] or ompN [b1377] or ompC [b2215].
- Myo-Inositol [extracellular space] <-> Myo-Inositol [periplasm]. Inositol transport via diffusion (extracellular to periplasm), encoded by phoE [b0241] or ompF [b0929] or ompN [b1377] or ompC [b2215].
- Lactose C12H22O11 [extracellular space] <-> Lactose C12H22O11 [periplasm]. Lactose transport via diffusion (extracellular to periplasm), encoded by phoE [b0241] or ompF [b0929] or ompN [b1377] or ompC [b2215].
- L-Leucine [extracellular space] <-> L-Leucine [periplasm]. L-leucine transport via diffusion (extracellular to periplasm), encoded by phoE [b0241] or ompF [b0929] or ompN [b1377] or ompC [b2215].
- L-Lysine [extracellular space] <-> L-Lysine [periplasm]. L-lysine transport via diffusion (extracellular to periplasm), encoded by phoE [b0241] or ompF [b0929] or ompN [b1377] or ompC [b2215].
- L-Lyxose [extracellular space] <-> L-Lyxose [periplasm]. L-Lyxose transport via diffusion (extracellular to periplasm), encoded by phoE [b0241] or ompF [b0929] or ompN [b1377] or ompC [b2215].
- D-Malate [extracellular space] <-> D-Malate [periplasm]. D-Malate transport via diffusion (extracellular to periplasm), encoded by phoE [b0241] or ompF [b0929] or ompN [b1377] or ompC [b2215].
- Melibiose C12H22O11 [extracellular space] <-> Melibiose C12H22O11 [periplasm]. Melibiose transport via diffusion (extracellular to periplasm), encoded by phoE [b0241] or ompF [b0929] or ompN [b1377] or ompC [b2215].
- Methanol [extracellular space] <-> Methanol [periplasm]. Methanol transport via diffusion (extracellular to periplasm), encoded by phoE [b0241] or ompF [b0929] or ompN [b1377] or ompC [b2215].
- D-Methionine [extracellular space] <-> D-Methionine [periplasm]. D-methionine transport via diffusion (extracellular to periplasm), encoded by phoE [b0241] or ompF [b0929] or ompN [b1377] or ompC [b2215].
- L-Methionine Sulfoxide [extracellular space] <-> L-Methionine Sulfoxide [periplasm]. L-methionine S-oxide diffusion (extracellular), encoded by phoE [b0241] or ompF [b0929] or ompN [b1377] or ompC [b2215].
- L-Malate [extracellular space] <-> L-Malate [periplasm]. Malate transport via diffusion (extracellular to periplasm), encoded by phoE [b0241] or ompF [b0929] or ompN [b1377] or ompC [b2215].
- L-methionine-R-sulfoxide [extracellular space] <-> L-methionine-R-sulfoxide [periplasm]. L-methionine R-oxide diffusion (extracellular), encoded by phoE [b0241] or ompF [b0929] or ompN [b1377] or ompC [b2215].
- D-Mannose 6-phosphate [extracellular space] <-> D-Mannose 6-phosphate [periplasm]. Mannose 6-phosphate transport via diffusion (extracellular to periplasm), encoded by phoE [b0241] or ompF [b0929] or ompN [b1377] or ompC [b2215].
- 2(alpha-D-Mannosyl)-D-glycerate [extracellular space] <-> 2(alpha-D-Mannosyl)-D-glycerate [periplasm]. 2-O-alpha-mannosyl-D-glycerate transport via diffusion (extracellular to periplasm), encoded by phoE [b0241] or ompF [b0929] or ompN [b1377] or ompC [b2215].
- L-Methionine [extracellular space] <-> L-Methionine [periplasm]. L-methionine transport via diffusion (extracellular to periplasm), encoded by phoE [b0241] or ompF [b0929] or ompN [b1377] or ompC [b2215].
- D-Mannose [extracellular space] <-> D-Mannose [periplasm]. D-mannose transport via diffusion (extracellular to periplasm), encoded by phoE [b0241] or ompF [b0929] or ompN [b1377] or ompC [b2215].
- Magnesium [extracellular space] <-> Magnesium [periplasm]. Magnesium (Mg+2) transport via diffusion (extracellular to periplasm), encoded by phoE [b0241] or ompF [b0929] or ompN [b1377] or ompC [b2215].
- Minocycline [extracellular space] <-> Minocycline [periplasm]. Minocycline transport via diffusion (extracellular to periplasm), encoded by phoE [b0241] or ompF [b0929] or ompN [b1377] or ompC [b2215].
- S-Methyl-L-methionine [extracellular space] <-> S-Methyl-L-methionine [periplasm]. S-methyl-L-methionine transport via diffusion (extracellular to periplasm), encoded by phoE [b0241] or ompF [b0929] or ompN [b1377] or ompC [b2215].
- Molybdate [extracellular space] <-> Molybdate [periplasm]. Molybdate transport via diffusion (extracellular to periplasm), encoded by phoE [b0241] or ompF [b0929] or ompN [b1377] or ompC [b2215].
- D-Mannitol [extracellular space] <-> D-Mannitol [periplasm]. Mannitol transport via diffusion (extracellular to periplasm), encoded by phoE [b0241] or ompF [b0929] or ompN [b1377] or ompC [b2215].
- Manganese [extracellular space] <-> Manganese [periplasm]. Manganese (Mn+2) transport via diffusion (extracellular to periplasm), encoded by phoE [b0241] or ompF [b0929] or ompN [b1377] or ompC [b2215].
- Ammonium [extracellular space] <-> Ammonium [periplasm]. Ammonia transport via diffusion (extracellular to periplasm), encoded by phoE [b0241] or ompF [b0929] or ompN [b1377] or ompC [b2215].
- Methanesulfonate [extracellular space] <-> Methanesulfonate [periplasm]. Methanesulfonate transport via diffusion (extracellular to periplasm), encoded by phoE [b0241] or ompF [b0929] or ompN [b1377] or ompC [b2215].
- Nitrous oxide [extracellular space] <-> Nitrous oxide [periplasm]. Nitrious oxide transport via diffusion (extracellular to periplasm), encoded by phoE [b0241] or ompF [b0929] or ompN [b1377] or ompC [b2215].
- Nickel [extracellular space] <-> Nickel [periplasm]. Nickel transport via diffusion (extracellular to periplasm), encoded by phoE [b0241] or ompF [b0929] or ompN [b1377] or ompC [b2215].
- Nicotinate [extracellular space] <-> Nicotinate [periplasm]. Nicotinic acid transport via diffusion (extracellular to periplasm), encoded by phoE [b0241] or ompF [b0929] or ompN [b1377] or ompC [b2215].
- NMN C11H14N2O8P [extracellular space] <-> NMN C11H14N2O8P [periplasm]. NMN transport via diffusion (extracellular to periplasm), encoded by phoE [b0241] or ompF [b0929] or ompN [b1377] or ompC [b2215].
- Nitrite [extracellular space] <-> Nitrite [periplasm]. Nitrite transport via diffusion (extracellular to periplasm), encoded by phoE [b0241] or ompF [b0929] or ompN [b1377] or ompC [b2215].
- Nitrate [extracellular space] <-> Nitrate [periplasm]. Nitrate transport via diffusion (extracellular to periplasm), encoded by phoE [b0241] or ompF [b0929] or ompN [b1377] or ompC [b2215].
- Sodium [extracellular space] <-> Sodium [periplasm]. Sodium transport via diffusion (extracellular to periplasm), encoded by phoE [b0241] or ompF [b0929] or ompN [b1377] or ompC [b2215].
- Nitric oxide [extracellular space] <-> Nitric oxide [periplasm]. Nitric oxide transport via diffusion (extracellular to periplasm), encoded by phoE [b0241] or ompF [b0929] or ompN [b1377] or ompC [b2215].
- Ornithine [extracellular space] <-> Ornithine [periplasm]. Ornithine transport via diffusion (extracellular to periplasm), encoded by phoE [b0241] or ompF [b0929] or ompN [b1377] or ompC [b2215].
- Orotate C5H3N2O4 [extracellular space] <-> Orotate C5H3N2O4 [periplasm]. Orotate transport via diffusion (extracellular to periplasm), encoded by phoE [b0241] or ompF [b0929] or ompN [b1377] or ompC [b2215].
- Phenylacetaldehyde [extracellular space] <-> Phenylacetaldehyde [periplasm]. Phenethylacetaldehyde transport via diffusion (extracellular to periplasm), encoded by phoE [b0241] or ompF [b0929] or ompN [b1377] or ompC [b2215].
- Superoxide anion [extracellular space] <-> Superoxide anion [periplasm]. Superoxide anion transport via diffusion (extracellular to periplasm), encoded by phoE [b0241] or ompF [b0929] or ompN [b1377] or ompC [b2215].
- O2 [extracellular space] <-> O2 [periplasm]. Oxygen transport via diffusion (extracellular to periplasm), encoded by phoE [b0241] or ompF [b0929] or ompN [b1377] or ompC [b2215].
- Octanoate (n-C8:0) [extracellular space] <-> Octanoate (n-C8:0) [periplasm]. Octanoate transport via diffusion (extracellular to periplasm), encoded by phoE [b0241] or ompF [b0929] or ompN [b1377] or ompC [b2215].
- Phenethylamine [extracellular space] <-> Phenethylamine [periplasm]. Phenethylamine transport via diffusion (extracellular to periplasm), encoded by phoE [b0241] or ompF [b0929] or ompN [b1377] or ompC [b2215].
- L-Phenylalanine [extracellular space] <-> L-Phenylalanine [periplasm]. L-phenylalanine transport via diffusion (extracellular to periplasm), encoded by phoE [b0241] or ompF [b0929] or ompN [b1377] or ompC [b2215].
- Phosphate [extracellular space] <-> Phosphate [periplasm]. Phosphate transport via diffusion (extracellular to periplasm), encoded by phoE [b0241] or ompF [b0929] or ompN [b1377] or ompC [b2215].
- (R)-Pantothenate [extracellular space] <-> (R)-Pantothenate [periplasm]. Pantothenate transport via diffusion (extracellular to periplasm), encoded by phoE [b0241] or ompF [b0929] or ompN [b1377] or ompC [b2215].
- Propanal [extracellular space] <-> Propanal [periplasm]. Propanal transport via diffusion (extracellular to periplasm), encoded by phoE [b0241] or ompF [b0929] or ompN [b1377] or ompC [b2215].
- Propionate (n-C3:0) [extracellular space] <-> Propionate (n-C3:0) [periplasm]. Propionate transport via diffusion, encoded by phoE [b0241] or ompF [b0929] or ompN [b1377] or ompC [b2215].
- Pyridoxal [extracellular space] <-> Pyridoxal [periplasm]. Pyridoxal transport via diffusion (extracellular), encoded by phoE [b0241] or ompF [b0929] or ompN [b1377] or ompC [b2215].
- Phenylpropanoate [extracellular space] <-> Phenylpropanoate [periplasm]. 3-phenylpropionate transport via diffusion (extracellular to periplasm), encoded by phoE [b0241] or ompF [b0929] or ompN [b1377] or ompC [b2215].
- Phosphonate [extracellular space] <-> Phosphonate [periplasm]. Phosphonate transport via diffusion (extracellular to periplasm), encoded by phoE [b0241] or ompF [b0929] or ompN [b1377] or ompC [b2215].
- L-Prolinylglycine [extracellular space] <-> L-Prolinylglycine [periplasm]. L-Prolinylglycine transport via diffusion (extracellular to periplasm), encoded by phoE [b0241] or ompF [b0929] or ompN [b1377] or ompC [b2215].
- L-Proline [extracellular space] <-> L-Proline [periplasm]. L-proline transport via diffusion (extracellular to periplasm), encoded by phoE [b0241] or ompF [b0929] or ompN [b1377] or ompC [b2215].
- Psicoselysine [extracellular space] <-> Psicoselysine [periplasm]. Psicoselysine transporter via diffusion (extracellular), encoded by phoE [b0241] or ompF [b0929] or ompN [b1377] or ompC [b2215].
- D-Sorbitol [extracellular space] <-> D-Sorbitol [periplasm]. D-sorbitol transport via diffusion (extracellular to periplasm), encoded by phoE [b0241] or ompF [b0929] or ompN [b1377] or ompC [b2215].
- O-Phospho-L-serine [extracellular space] <-> O-Phospho-L-serine [periplasm]. Phospho-L-serine transport via diffusion (extracellular to periplasm), encoded by phoE [b0241] or ompF [b0929] or ompN [b1377] or ompC [b2215].
- Selenate [extracellular space] <-> Selenate [periplasm]. Selenate transport via diffusion (extracellular to periplasm), encoded by phoE [b0241] or ompF [b0929] or ompN [b1377] or ompC [b2215].
- Pyruvate [extracellular space] <-> Pyruvate [periplasm]. Pyruvate transport via diffusion (extracellular to periplasm), encoded by phoE [b0241] or ompF [b0929] or ompN [b1377] or ompC [b2215].
- L-Serine [extracellular space] <-> L-Serine [periplasm]. L-serine transport via diffusion (extracellular to periplasm), encoded by phoE [b0241] or ompF [b0929] or ompN [b1377] or ompC [b2215].
- Putrescine [extracellular space] <-> Putrescine [periplasm]. Putrescine transport via diffusion (extracellular to periplasm), encoded by phoE [b0241] or ompF [b0929] or ompN [b1377] or ompC [b2215].
- Quinate [extracellular space] <-> Quinate [periplasm]. Quinate transport via diffusion (extracellular to periplasm), encoded by phoE [b0241] or ompF [b0929] or ompN [b1377] or ompC [b2215].
- Shikimate [extracellular space] <-> Shikimate [periplasm]. Shikimate transport via diffusion (extracellular to periplasm), encoded by phoE [b0241] or ompF [b0929] or ompN [b1377] or ompC [b2215].
- Selenite [extracellular space] <-> Selenite [periplasm]. Selenite transport via diffusion (extracellular to periplasm), encoded by phoE [b0241] or ompF [b0929] or ompN [b1377] or ompC [b2215].
- Sulfur dioxide [extracellular space] <-> Sulfur dioxide [periplasm]. SO2 transport via diffusion (extracellular to periplasm), encoded by phoE [b0241] or ompF [b0929] or ompN [b1377] or ompC [b2215].
- Sulfite [extracellular space] <-> Sulfite [periplasm]. Sulfite transport via diffusion (extracellular to periplasm), encoded by phoE [b0241] or ompF [b0929] or ompN [b1377] or ompC [b2215].
- Sulfate [extracellular space] <-> Sulfate [periplasm]. Sulfate transport via diffusion (extracellular to periplasm), encoded by phoE [b0241] or ompF [b0929] or ompN [b1377] or ompC [b2215].
- Pyridoxamine [extracellular space] <-> Pyridoxamine [periplasm]. Pyridoxamine transport via diffusion (extracellular), encoded by phoE [b0241] or ompF [b0929] or ompN [b1377] or ompC [b2215].
- Pyridoxine [extracellular space] <-> Pyridoxine [periplasm]. Pyridoxine transport via diffusion (extracellular), encoded by phoE [b0241] or ompF [b0929] or ompN [b1377] or ompC [b2215].
- Spermidine [extracellular space] <-> Spermidine [periplasm]. Spermidine transport via diffusion (extracellular to periplasm), encoded by phoE [b0241] or ompF [b0929] or ompN [b1377] or ompC [b2215].
- Thiamin [extracellular space] <-> Thiamin [periplasm]. Thiamine transport via diffusion (extracellular to periplasm), encoded by phoE [b0241] or ompF [b0929] or ompN [b1377] or ompC [b2215].
- L-Threonine O-3-phosphate [extracellular space] <-> L-Threonine O-3-phosphate [periplasm]. Phospho-L-threonine transport via diffusion (extracellular to periplasm), encoded by phoE [b0241] or ompF [b0929] or ompN [b1377] or ompC [b2215].
- Succinate [extracellular space] <-> Succinate [periplasm]. Succinate transport via diffusion (extracellular to periplasm), encoded by phoE [b0241] or ompF [b0929] or ompN [b1377] or ompC [b2215].
- L-Threonine [extracellular space] <-> L-Threonine [periplasm]. L-threonine transport via diffusion (extracellular to periplasm), encoded by phoE [b0241] or ompF [b0929] or ompN [b1377] or ompC [b2215].
- Sucrose C12H22O11 [extracellular space] <-> Sucrose C12H22O11 [periplasm]. Sucrose transport transport via diffusion (extracellular to periplasm), encoded by phoE [b0241] or ompF [b0929] or ompN [b1377] or ompC [b2215].
- Thymine C5H6N2O2 [extracellular space] <-> Thymine C5H6N2O2 [periplasm]. Thymine transport via diffusion (extracellular to periplasm), encoded by phoE [b0241] or ompF [b0929] or ompN [b1377] or ompC [b2215].
- Alpha-D-Ribose 5-phosphate [extracellular space] <-> Alpha-D-Ribose 5-phosphate [periplasm]. Ribose 5-phosphate transport via diffusion (extracellular to periplasm), encoded by phoE [b0241] or ompF [b0929] or ompN [b1377] or ompC [b2215].
- Trimethylamine N-oxide [extracellular space] <-> Trimethylamine N-oxide [periplasm]. Trimethylamine N-oxide transport via diffusion (extracellular to periplasm), encoded by phoE [b0241] or ompF [b0929] or ompN [b1377] or ompC [b2215].
- Sulfoacetate [extracellular space] <-> Sulfoacetate [periplasm]. Sulfoaceate transport via diffusion (extracellular to periplasm), encoded by phoE [b0241] or ompF [b0929] or ompN [b1377] or ompC [b2215].
- D-tartrate [extracellular space] <-> D-tartrate [periplasm]. D-tartrate transport via diffusion (extracellular to periplasm), encoded by phoE [b0241] or ompF [b0929] or ompN [b1377] or ompC [b2215].
- Trimethylamine [extracellular space] <-> Trimethylamine [periplasm]. Trimethylamine transport via diffusion (extracellular to periplasm), encoded by phoE [b0241] or ompF [b0929] or ompN [b1377] or ompC [b2215].
- L-tartrate [extracellular space] <-> L-tartrate [periplasm]. Tartrate transport via diffusion (extracellular to periplasm), encoded by phoE [b0241] or ompF [b0929] or ompN [b1377] or ompC [b2215].
- Taurine C2H7NO3S [extracellular space] <-> Taurine C2H7NO3S [periplasm]. Taurine transport via diffusion (extracellular to periplasm), encoded by phoE [b0241] or ompF [b0929] or ompN [b1377] or ompC [b2215].
- Thiocyanate [extracellular space] <-> Thiocyanate [periplasm]. Thiocyanate transport via diffusion (extracellular to periplasm), encoded by phoE [b0241] or ompF [b0929] or ompN [b1377] or ompC [b2215].
- Trehalose [extracellular space] <-> Trehalose [periplasm]. Trehalose transport via diffusion (extracellular to periplasm), encoded by phoE [b0241] or ompF [b0929] or ompN [b1377] or ompC [b2215].
- Thymidine C10H14N2O5 [extracellular space] <-> Thymidine C10H14N2O5 [periplasm]. Thymidine transport via diffusion (extracellular to periplasm), encoded by phoE [b0241] or ompF [b0929] or ompN [b1377] or ompC [b2215].
- L-Tryptophan [extracellular space] <-> L-Tryptophan [periplasm]. L-tryptophan transport via diffusion (extracellular to periplasm), encoded by phoE [b0241] or ompF [b0929] or ompN [b1377] or ompC [b2215].
- Thiosulfate [extracellular space] <-> Thiosulfate [periplasm]. Thiosulfate transport via diffusion (extracellular to periplasm), encoded by phoE [b0241] or ompF [b0929] or ompN [b1377] or ompC [b2215].
- Tetracycline [extracellular space] <-> Tetracycline [periplasm]. Tetracycline transport via diffusion (extracellular to periplasm), encoded by phoE [b0241] or ompF [b0929] or ompN [b1377] or ompC [b2215].
- Tyramine [extracellular space] <-> Tyramine [periplasm]. Tyramine transport via diffusion (extracellular to periplasm), encoded by phoE [b0241] or ompF [b0929] or ompN [b1377] or ompC [b2215].
- Phosphotyrosine [extracellular space] <-> Phosphotyrosine [periplasm]. Phopho-L-tyrosine transport via diffusion (extracellular to periplasm), encoded by phoE [b0241] or ompF [b0929] or ompN [b1377] or ompC [b2215].
- L-Tyrosine [extracellular space] <-> L-Tyrosine [periplasm]. L-tyrosine transport via diffusion (extracellular to periplasm), encoded by phoE [b0241] or ompF [b0929] or ompN [b1377] or ompC [b2215].
- Tungstate [extracellular space] <-> Tungstate [periplasm]. Tungstate transport via diffusion (extracellular to periplasm), encoded by phoE [b0241] or ompF [b0929] or ompN [b1377] or ompC [b2215].
- UDP-N-acetyl-D-glucosamine [extracellular space] <-> UDP-N-acetyl-D-glucosamine [periplasm]. UDP-N-acetyl-D-glucosamine transport via diffusion (extracellular to periplasm), encoded by phoE [b0241] or ompF [b0929] or ompN [b1377] or ompC [b2215].
- L-Valine [extracellular space] <-> L-Valine [periplasm]. L-valine transport via diffusion (extracellular to periplasm), encoded by phoE [b0241] or ompF [b0929] or ompN [b1377] or ompC [b2215].
- UDP-N-acetyl-D-galactosamine [extracellular space] <-> UDP-N-acetyl-D-galactosamine [periplasm]. UDP-N-acetyl-D-galactosamine transport via diffusion (extracellular to periplasm), encoded by phoE [b0241] or ompF [b0929] or ompN [b1377] or ompC [b2215].
- UDPgalactose [extracellular space] <-> UDPgalactose [periplasm]. UDPgalactose transport via diffusion (extracellular to periplasm), encoded by phoE [b0241] or ompF [b0929] or ompN [b1377] or ompC [b2215].
- Xanthine [extracellular space] <-> Xanthine [periplasm]. Xanthine transport via diffusion (extracellular to periplasm), encoded by phoE [b0241] or ompF [b0929] or ompN [b1377] or ompC [b2215].
- Xanthosine 5'-phosphate [extracellular space] <-> Xanthosine 5'-phosphate [periplasm]. XMP transport via diffusion (extracellular to periplasm), encoded by phoE [b0241] or ompF [b0929] or ompN [b1377] or ompC [b2215].
- Xanthosine [extracellular space] <-> Xanthosine [periplasm]. Xanthosine transport via diffusion (extracellular to periplasm), encoded by phoE [b0241] or ompF [b0929] or ompN [b1377] or ompC [b2215].
- D-Ribose [extracellular space] <-> D-Ribose [periplasm]. Ribose transport via diffusion (extracellular to periplasm), encoded by phoE [b0241] or ompF [b0929] or ompN [b1377] or ompC [b2215].
- UDP-D-glucuronate [extracellular space] <-> UDP-D-glucuronate [periplasm]. UDP-D-glucuronate transport via diffusion (extracellular to periplasm), encoded by phoE [b0241] or ompF [b0929] or ompN [b1377] or ompC [b2215].
- L-Xylulose [extracellular space] <-> L-Xylulose [periplasm]. L-xylulose transport via diffusion (extracellular to periplasm), encoded by phoE [b0241] or ompF [b0929] or ompN [b1377] or ompC [b2215].
- UDPglucose [extracellular space] <-> UDPglucose [periplasm]. UDPglucose transport via diffusion (extracellular to periplasm), encoded by phoE [b0241] or ompF [b0929] or ompN [b1377] or ompC [b2215].
- D-Xylose [extracellular space] <-> D-Xylose [periplasm]. D-xylose transport via diffusion (extracellular to periplasm), encoded by phoE [b0241] or ompF [b0929] or ompN [b1377] or ompC [b2215].
- Zinc [extracellular space] <-> Zinc [periplasm]. Zinc (Zn+2) transport via diffusion (extracellular to periplasm), encoded by phoE [b0241] or ompF [b0929] or ompN [b1377] or ompC [b2215].
- L-Rhamnose [extracellular space] <-> L-Rhamnose [periplasm]. L-rhamnose transport via diffusion (extracellular to periplasm), encoded by phoE [b0241] or ompF [b0929] or ompN [b1377] or ompC [b2215].
- UMP C9H11N2O9P [extracellular space] <-> UMP C9H11N2O9P [periplasm]. UMP transport via diffusion (extracellular to periplasm), encoded by phoE [b0241] or ompF [b0929] or ompN [b1377] or ompC [b2215].
- Uracil [extracellular space] <-> Uracil [periplasm]. Uracil transport via diffusion (extracellular to periplasm), encoded by phoE [b0241] or ompF [b0929] or ompN [b1377] or ompC [b2215].
- Urea CH4N2O [extracellular space] <-> Urea CH4N2O [periplasm]. Urea transport via diffusion (extracellular to periplasm), encoded by phoE [b0241] or ompF [b0929] or ompN [b1377] or ompC [b2215].